urea cycle in Faecalibacterium taiwanense
Subsystem of faecalibacterium_taiwanense (brovolia/bacmodel), a genome-scale metabolic model of Faecalibacterium taiwanense. It holds 5 reactions and 7 genes.

1. Carbon-dioxide:ammonia ligase (ADP-forming,carbamate-phosphorylating), EC 6.3.4.16
   H2O + CO2 + 2 ATP + NH3 => Phosphate + 3 H+ + 2 ADP + Carbamoylphosphate  (cytosol)
   Genes: scaffold8_size144476_6

2. Carbamoyl-phosphate:L-ornithine carbamoyltransferase, EC 2.1.3.3
   Carbamoylphosphate + Ornithine => Phosphate + H+ + Citrulline  (cytosol)
   Genes: scaffold4_size319973_262 or scaffold5_size311984_228

3. L-Citrulline:L-aspartate ligase (AMP-forming), EC 6.3.4.5
   ATP + L-Aspartate + Citrulline => PPi + 2 H+ + AMP + L-Argininosuccinate  (cytosol)
   Genes: scaffold1_size448814_372 or scaffold4_size319973_268

4. 2-(Nomega-L-arginino)succinate arginine-lyase (fumarate-forming), EC 4.3.2.1
   L-Argininosuccinate <=> Fumarate + L-Arginine  (cytosol)
   Genes: scaffold4_size319973_267

5. rxn07456, EC 6.3.5.5
   2 ATP + NH3 + H2CO3 => Phosphate + 2 H+ + 2 ADP + Carbamoylphosphate  (cytosol)
   Genes: scaffold8_size144476_6 and scaffold8_size144476_7

Genes: scaffold8_size144476_6, scaffold4_size319973_267, scaffold4_size319973_262, scaffold5_size311984_228, scaffold1_size448814_372, scaffold4_size319973_268, scaffold8_size144476_7